One subsystem of 1720300.0 (lanl/friendlyNets), a genome-scale metabolic model of Mediterraneibacter massiliensis: 110 reactions and 104 genes.
The model file names no subsystems; reactions are grouped by the subsystem or pathway that their identifiers have in BiGG, VMH, KEGG or MetaCyc, so a group may be only a fragment of its pathway.

1. Transport of dicarboxylates, extracellular, EC 2.A.56.-.-
   H+ [extracellular space] + Fumarate [extracellular space] <=> Fumarate [cytosol] + H+ [cytosol]
   Genes: WP_059066547.1 or WP_059068582.1

2. D-galactose transport via ABC system
   Galactose [extracellular space] + H2O [cytosol] + ATP [cytosol] => Galactose [cytosol] + ADP [cytosol] + Phosphate [cytosol] + H+ [cytosol]
   Genes: WP_059068962.1 or WP_059068960.1 or WP_059070393.1

3. Transport of succinate, extracellular, EC 2.A.56.-.-
   Succinate [extracellular space] + H+ [extracellular space] <=> Succinate [cytosol] + H+ [cytosol]
   Genes: WP_059066547.1 or WP_059068582.1

4. Lead (Pb+2) ABC transporter
   Pb [cytosol] + H2O [cytosol] + ATP [cytosol] => Pb [extracellular space] + ADP [cytosol] + Phosphate [cytosol] + H+ [cytosol]
   Genes: WP_059069883.1 or WP_059070011.1 or WP_059067721.1

5. oligopeptide-transporting ATPase, EC 3.6.3.23, 3.A.1.5.-
   L-alanylglycine [extracellular space] + H2O [cytosol] + ATP [cytosol] => L-alanylglycine [cytosol] + ADP [cytosol] + Phosphate [cytosol] + H+ [cytosol]
   Genes: WP_059068778.1 or WP_059068774.1

6. Dipeptide transport via ABC system (ala-thr), EC 3.A.1.5.-
   ala-L-Thr-L [extracellular space] + H2O [cytosol] + ATP [cytosol] => ala-L-Thr-L [cytosol] + ADP [cytosol] + Phosphate [cytosol] + H+ [cytosol]
   Genes: WP_059068778.1 or WP_059068774.1

7. Dipeptide transport via ABC system (ala-glu), EC 3.A.1.5.-
   ala-L-glu-L [extracellular space] + H2O [cytosol] + ATP [cytosol] => ala-L-glu-L [cytosol] + ADP [cytosol] + Phosphate [cytosol] + H+ [cytosol]
   Genes: WP_059068778.1 or WP_059068774.1

8. salicin transport via PEP:Pyr PTS
   Salicin [extracellular space] + Phosphoenolpyruvate [cytosol] <=> Salicin-6P [cytosol] + Pyruvate [cytosol]
   Genes: (WP_059066180.1 or WP_059066155.1 or WP_059067449.1) and WP_059066156.1

9. D-glucosamine transport via PEP:Pyr PTS
   GLUM [extracellular space] + Phosphoenolpyruvate [cytosol] <=> D-Glucosamine phosphate [cytosol] + Pyruvate [cytosol]
   Genes: (WP_059066180.1 or WP_059066155.1 or WP_059067449.1) and WP_059066156.1

10. D-fructose transport via PEP:Pyr PTS
   D-Fructose [extracellular space] + Phosphoenolpyruvate [cytosol] <=> D-fructose-1-phosphate [cytosol] + Pyruvate [cytosol]
   Genes: WP_059070420.1 or WP_059070420.1 or WP_059070420.1 or ((WP_059066180.1 or WP_059066155.1 or WP_059067449.1) and WP_059066156.1)

11. mannitol transport via PEP:Pyr PTS
   D-Mannitol [extracellular space] + Phosphoenolpyruvate [cytosol] <=> D-mannitol-1-phosphate [cytosol] + Pyruvate [cytosol]
   Genes: (WP_059066180.1 or WP_059066155.1 or WP_059067449.1) and WP_059066156.1

12. maltose transport via PEP:Pyr PTS
   Maltose [extracellular space] + Phosphoenolpyruvate [cytosol] <=> maltose-6-phosphate [cytosol] + Pyruvate [cytosol]
   Genes: (WP_059066180.1 or WP_059066155.1 or WP_059067449.1) and WP_059066156.1

13. sucrose transport via PEP:Pyr PTS
   Sucrose [extracellular space] + Phosphoenolpyruvate [cytosol] <=> 6-Phosphosucrose [cytosol] + Pyruvate [cytosol]
   Genes: (WP_059066180.1 or WP_059066155.1 or WP_059067449.1) and WP_059066156.1

14. Galactitol transport via PEP:Pyr PTS
   Dulcose [extracellular space] + Phosphoenolpyruvate [cytosol] <=> Galactitol 1-phosphate [cytosol] + Pyruvate [cytosol]
   Genes: ((WP_059066180.1 or WP_059066155.1 or WP_059067449.1) and WP_059066156.1 and WP_059067458.1) or WP_059066157.1

15. N-Acetyl-D-glucosamine transport via PEP:Pyr PTS
   N-Acetyl-D-glucosamine [extracellular space] + Phosphoenolpyruvate [cytosol] <=> Pyruvate [cytosol] + N-Acetyl-D-glucosamine 6-phosphate [cytosol]
   Genes: (WP_059066180.1 or WP_059066155.1 or WP_059067449.1) and WP_059066156.1

16. arbutin transport via PEP:Pyr PTS
   Ursin [extracellular space] + Phosphoenolpyruvate [cytosol] <=> Arbutin-6P [cytosol] + Pyruvate [cytosol]
   Genes: (WP_059066180.1 or WP_059066155.1 or WP_059067449.1) and WP_059066156.1

17. D-sorbitol transport via PEP:Pyr PTS (periplasm)
   Sorbitol [extracellular space] + Phosphoenolpyruvate [cytosol] <=> Sorbitol 6-phosphate [cytosol] + Pyruvate [cytosol]
   Genes: (WP_059066180.1 or WP_059066155.1 or WP_059067449.1) and WP_059066156.1

18. D-mannose transport via PEP:Pyr PTS
   D-Mannose [extracellular space] + Phosphoenolpyruvate [cytosol] <=> D-mannose-6-phosphate [cytosol] + Pyruvate [cytosol]
   Genes: (WP_059066180.1 or WP_059066155.1 or WP_059067449.1) and WP_059066156.1

19. D-glucose transport via PEP:Pyr PTS
   D-Glucose [extracellular space] + Phosphoenolpyruvate [cytosol] <=> Pyruvate [cytosol] + D-glucose-6-phosphate [cytosol]
   Genes: WP_059069223.1 or WP_059068980.1 or WP_059066704.1 or WP_059067110.1 or ((WP_059066180.1 or WP_059066155.1 or WP_059067449.1) and WP_059066156.1)

20. trehalose transport via PEP:Pyr PTS
   TRHL [extracellular space] + Phosphoenolpyruvate [cytosol] <=> Trehalose 6-phosphate [cytosol] + Pyruvate [cytosol]
   Genes: (WP_059066180.1 or WP_059066155.1 or WP_059067449.1) and WP_059066156.1

21. cellobiose transport via PEP:Pyr PTS
   CELB [extracellular space] + Phosphoenolpyruvate [cytosol] <=> Pyruvate [cytosol] + cellobiose 6-phoshate [cytosol]
   Genes: WP_059066355.1 or WP_059066761.1 or WP_059066360.1 or WP_059066359.1

22. Na+/Proline-L symporter
   L-Proline [extracellular space] + Na+ [extracellular space] <=> L-Proline [cytosol] + Na+ [cytosol]
   Genes: WP_059069197.1

23. Cadmium-translocating P-type ATPase, EC 3.6.3.3, 3.6.3.46, 3.A.3.-.-
   Cd2+ [cytosol] + H2O [cytosol] + ATP [cytosol] => Cd2+ [extracellular space] + ADP [cytosol] + Phosphate [cytosol] + H+ [cytosol]
   Genes: WP_059069883.1 or WP_059070011.1 or WP_059067721.1

24. cadminum transport out via antiport
   H+ [extracellular space] + K+ [extracellular space] + Cd2+ [cytosol] <=> H+ [cytosol] + K+ [cytosol] + Cd2+ [extracellular space]
   Genes: WP_242866657.1

25. Cob(1)alamin transport via ABC system (periplasm), EC 3.6.3.33
   Cbl [extracellular space] + H2O [cytosol] + ATP [cytosol] => Cbl [cytosol] + ADP [cytosol] + Phosphate [cytosol] + H+ [cytosol]
   Genes: WP_242866575.1 or WP_059066516.1

26. chromate transport out via proton antiport, EC 2.A.51.-.-
   chromate [cytosol] + H+ [extracellular space] <=> chromate [extracellular space] + H+ [cytosol]
   Genes: WP_059068138.1 or WP_117975193.1

27. oligopeptide-transporting ATPase, EC 3.6.3.23, 3.A.1.5.-
   Cys-Gly [extracellular space] + H2O [cytosol] + ATP [cytosol] => Cys-Gly [cytosol] + ADP [cytosol] + Phosphate [cytosol] + H+ [cytosol]
   Genes: WP_059068160.1 or WP_059068778.1 or WP_059068774.1 or WP_059068156.1

28. transport of (r)-3-hydroxybutanoate [extraorganism-cytosol](passive)
   (R)-3-Hydroxybutanoate [extracellular space] <=> (R)-3-Hydroxybutanoate [cytosol]
   Genes: WP_059069785.1

29. D-gluconate transport via proton symport, reversible
   GLCN [extracellular space] + H+ [extracellular space] <=> GLCN [cytosol] + H+ [cytosol]
   Genes: WP_059066385.1 or WP_059066465.1

30. nickel transport via ABC system, EC 3.6.3.24, 7.2.2.i
   Ni2+ [extracellular space] + H2O [cytosol] + ATP [cytosol] => Ni2+ [cytosol] + ADP [cytosol] + Phosphate [cytosol] + H+ [cytosol]
   Genes: WP_117974349.1 or WP_059068164.1 or WP_059069381.1 or WP_059069382.1 or WP_082667536.1

31. potassium irreversible transport via proton symporter, EC 2.A.37.-.-
   K+ [extracellular space] + H+ [extracellular space] <=> K+ [cytosol] + H+ [cytosol]
   Genes: WP_059068829.1 or WP_059068827.1

32. oligopeptide-transporting ATPase, EC 3.6.3.23, 3.A.1.5.-
   Gly-Met [extracellular space] + H2O [cytosol] + ATP [cytosol] => Gly-Met [cytosol] + ADP [cytosol] + Phosphate [cytosol] + H+ [cytosol]
   Genes: WP_059068778.1 or WP_059068774.1

33. phosphate-transporting ATPase, EC 3.6.3.27, 3.A.1.7.-, 7.3.2.1
   Phosphate [extracellular space] + H2O [cytosol] + ATP [cytosol] => ADP [cytosol] + 2 Phosphate [cytosol] + H+ [cytosol]
   Genes: WP_009243239.1 or WP_059066870.1 or WP_059066816.1 or WP_059067008.1 or WP_059068950.1 or WP_059069190.1 or WP_059067685.1 or WP_059068296.1 or WP_059066779.1 or WP_059066778.1 or WP_059066885.1

34. Transport of citrate, extracellular, EC 2.A.1.6.-
   Citrate [extracellular space] + H+ [extracellular space] <=> Citrate [cytosol] + H+ [cytosol]
   Genes: WP_059066618.1

35. oligopeptide-transporting ATPase, EC 3.6.3.23, 3.A.1.5.-
   ala-L-asp-L [extracellular space] + H2O [cytosol] + ATP [cytosol] => ala-L-asp-L [cytosol] + ADP [cytosol] + Phosphate [cytosol] + H+ [cytosol]
   Genes: WP_059068778.1 or WP_059068774.1

36. ATP phosphohydrolase (taurine-importing), EC 3.6.3.36, 3.A.1.17.-
   Taurine [extracellular space] + H2O [cytosol] + ATP [cytosol] => Taurine [cytosol] + ADP [cytosol] + Phosphate [cytosol] + H+ [cytosol]
   Genes: WP_059067166.1

37. 2-dehydro-3-deoxy-D-gluconate transport via proton symport, reversible
   2-keto-3-deoxygluconate [extracellular space] + H+ [extracellular space] <=> 2-keto-3-deoxygluconate [cytosol] + H+ [cytosol]
   Genes: WP_059066468.1

38. Gly-Phe ABC transporters, EC 3.A.1.5.-
   Gly-Phe [extracellular space] + H2O [cytosol] + ATP [cytosol] => ADP [cytosol] + Phosphate [cytosol] + H+ [cytosol] + Gly-Phe [cytosol]
   Genes: WP_059068778.1 or WP_059068774.1

39. spermidine transport via ABC system, EC 3.6.3.31
   Spermidine [extracellular space] + H2O [cytosol] + ATP [cytosol] => Spermidine [cytosol] + ADP [cytosol] + Phosphate [cytosol] + H+ [cytosol]
   Genes: WP_059069384.1 or WP_059069389.1 or WP_059069384.1 or WP_059069386.1

40. L-alanine transport in via proton symport
   L-Alanine [extracellular space] + H+ [extracellular space] <=> L-Alanine [cytosol] + H+ [cytosol]
   Genes: WP_059066177.1

41. Alanine-Sodium symporter
   L-Alanine [extracellular space] + Na+ [extracellular space] <=> L-Alanine [cytosol] + Na+ [cytosol]
   Genes: WP_059066177.1

42. Gly-Cys ABC transporters, EC 3.A.1.5.-
   Gly-Cys [extracellular space] + H2O [cytosol] + ATP [cytosol] => ADP [cytosol] + Phosphate [cytosol] + H+ [cytosol] + Gly-Cys [cytosol]
   Genes: WP_059068778.1 or WP_059068774.1

43. putrescine transport via ABC system, EC 3.6.3.31
   Putrescine [extracellular space] + H2O [cytosol] + ATP [cytosol] => Putrescine [cytosol] + ADP [cytosol] + Phosphate [cytosol] + H+ [cytosol]
   Genes: WP_059069384.1 or WP_059069389.1 or WP_059069384.1 or WP_059069386.1

44. oligopeptide-transporting ATPase, EC 3.6.3.23, 3.A.1.5.-
   Gly-Gln [extracellular space] + H2O [cytosol] + ATP [cytosol] => ADP [cytosol] + Phosphate [cytosol] + H+ [cytosol] + Gly-Gln [cytosol]
   Genes: WP_059068778.1 or WP_059068774.1

45. allantoin transport in via proton symport
   Allantoin [extracellular space] + H+ [extracellular space] <=> Allantoin [cytosol] + H+ [cytosol]
   Genes: WP_059066498.1 or WP_059068027.1

46. riboflavin transport in via proton symport
   Riboflavin [extracellular space] + H+ [extracellular space] <=> H+ [cytosol] + Riboflavin [cytosol]
   Genes: WP_059066531.1

47. L-arabinose transport via ABC system
   L-Arabinose [extracellular space] + H2O [cytosol] + ATP [cytosol] => L-Arabinose [cytosol] + ADP [cytosol] + Phosphate [cytosol] + H+ [cytosol]
   Genes: WP_059067499.1 or WP_059066275.1

48. ATP phosphohydrolase (disaccharide-importing), EC 3.6.3.18
   Amylotriose [extracellular space] + H2O [cytosol] + ATP [cytosol] => Amylotriose [cytosol] + ADP [cytosol] + Phosphate [cytosol] + H+ [cytosol]
   Genes: WP_059066275.1 and WP_059066442.1

49. Heme transport via ABC system
   Heme [extracellular space] + H2O [cytosol] + ATP [cytosol] => Heme [cytosol] + ADP [cytosol] + Phosphate [cytosol] + H+ [cytosol]
   Genes: WP_059067208.1

50. D-alanine transport via proton symport, EC 2.A.3.1.-
   D-Alanine [extracellular space] + H+ [extracellular space] <=> H+ [cytosol] + D-Alanine [cytosol]
   Genes: WP_059066177.1

51. cytosine transport in via proton symport
   Cytosine [extracellular space] + H+ [extracellular space] <=> Cytosine [cytosol] + H+ [cytosol]
   Genes: WP_059066498.1 or WP_059068027.1

52. K(+)-importing ATPase, EC 3.6.3.10, 3.6.3.12, 7.2.2.d
   H2O [cytosol] + ATP [cytosol] + K+ [extracellular space] => ADP [cytosol] + Phosphate [cytosol] + H+ [cytosol] + K+ [cytosol]
   Genes: WP_059066823.1 or WP_059066825.1 or WP_059066824.1

53. Thiamine transporter
   Thiamin [extracellular space] + H+ [extracellular space] <=> Thiamin [cytosol] + H+ [cytosol]
   Genes: WP_059066498.1 or WP_059068027.1

54. iron (II) transport via diffusion (extracellular to periplasm)
   Fe2+ [cytosol] <=> Fe2+ [extracellular space]
   Genes: WP_059069880.1 or WP_059069978.1

55. monosaccharide-transporting ATPase, EC 3.6.3.17
   Thyminose [extracellular space] + H2O [cytosol] + ATP [cytosol] => Thyminose [cytosol] + ADP [cytosol] + Phosphate [cytosol] + H+ [cytosol]
   Genes: WP_059067742.1 and (WP_059067309.1 or WP_059070246.1)

56. Maltose-ABC transport, EC 3.6.3.18, 3.6.3.19, 3.A.1.1.-
   H2O [cytosol] + ATP [cytosol] + Maltose [extracellular space] => ADP [cytosol] + Phosphate [cytosol] + H+ [cytosol] + Maltose [cytosol]
   Genes: WP_059066442.1 or WP_059066275.1 or WP_059067067.1 or WP_059067500.1 or WP_059067946.1 or WP_059066248.1 or WP_059066857.1 or WP_205408533.1 or WP_059067499.1 or WP_059066275.1 or WP_059067960.1 or WP_059067065.1 or WP_242866569.1

57. Glycine betaine transport via ABC system, EC 3.A.1.12.-
   BET [extracellular space] + H2O [cytosol] + ATP [cytosol] => BET [cytosol] + ADP [cytosol] + Phosphate [cytosol] + H+ [cytosol]
   Genes: WP_082667407.1 or WP_059066191.1

58. Gly-Try ABC transporters, EC 3.A.1.5.-
   Gly-Tyr [extracellular space] + H2O [cytosol] + ATP [cytosol] => ADP [cytosol] + Phosphate [cytosol] + H+ [cytosol] + Gly-Tyr [cytosol]
   Genes: WP_059068778.1 or WP_059068774.1

59. Proton sodium antiport
   H+ [cytosol] + Na+ [extracellular space] <=> H+ [extracellular space] + Na+ [cytosol]
   Genes: ((WP_059066410.1 or WP_059066288.1) and WP_059068461.1) or WP_059068461.1 or WP_059066168.1 or WP_059066181.1

60. nonpolar-amino-acid-transporting ATPase, EC 3.6.3.22
   H2O [cytosol] + ATP [cytosol] + L-Proline [extracellular space] => ADP [cytosol] + Phosphate [cytosol] + H+ [cytosol] + L-Proline [cytosol]
   Genes: WP_059066191.1 or WP_082667407.1

61. Mercury (Hg+2) ABC transporter (periplasm)
   Hg2+ [cytosol] + H2O [cytosol] + ATP [cytosol] => Hg2+ [extracellular space] + ADP [cytosol] + Phosphate [cytosol] + H+ [cytosol]
   Genes: WP_059069883.1 or WP_059070011.1 or WP_059067721.1

62. oligopeptide-transporting ATPase, EC 3.6.3.23, 3.A.1.5.-
   Ala-Leu [extracellular space] + H2O [cytosol] + ATP [cytosol] => ADP [cytosol] + Phosphate [cytosol] + H+ [cytosol] + Ala-Leu [cytosol]
   Genes: WP_059068778.1 or WP_059068774.1

63. oligopeptide-transporting ATPase, EC 3.6.3.23
   gly-asp-L [extracellular space] + H2O [cytosol] + ATP [cytosol] => ADP [cytosol] + Phosphate [cytosol] + H+ [cytosol] + gly-asp-L [cytosol]
   Genes: WP_059068778.1 or WP_059068774.1

64. phosphate transport in/out via three Na+ symporter, EC 2.A.58.-.-
   Phosphate [extracellular space] + 3 Na+ [extracellular space] <=> Phosphate [cytosol] + 3 Na+ [cytosol]
   Genes: WP_059070215.1 or WP_059066775.1

65. Dipeptide transport via ABC system (gly-pro-L), EC 3.A.1.5.-
   gly-pro-L [extracellular space] + H2O [cytosol] + ATP [cytosol] => ADP [cytosol] + Phosphate [cytosol] + H+ [cytosol] + gly-pro-L [cytosol]
   Genes: WP_059068778.1 or WP_059068774.1

66. maltohexaose transport via ABC system (periplasm)
   Maltohexaose [extracellular space] + H2O [cytosol] + ATP [cytosol] => ADP [cytosol] + Phosphate [cytosol] + H+ [cytosol] + Maltohexaose [cytosol]
   Genes: WP_059066442.1 or WP_059066275.1

67. Gly-Leu ABC transporters, EC 3.A.1.5.-
   Gly-Leu [extracellular space] + H2O [cytosol] + ATP [cytosol] => ADP [cytosol] + Phosphate [cytosol] + H+ [cytosol] + Gly-Leu [cytosol]
   Genes: WP_059068778.1 or WP_059068774.1

68. Biotin ABC transporter
   BIOT [extracellular space] + H2O [cytosol] + ATP [cytosol] => ADP [cytosol] + Phosphate [cytosol] + H+ [cytosol] + BIOT [cytosol]
   Genes: WP_059066525.1

69. Vitamin ABC transport
   Vitamin B12 [extracellular space] + H2O [cytosol] + ATP [cytosol] => Vitamin B12 [cytosol] + ADP [cytosol] + Phosphate [cytosol] + H+ [cytosol]
   Genes: WP_242866575.1 or WP_059066516.1

70. choline transport via proton symport (periplasm)
   Choline [extracellular space] + H+ [extracellular space] <=> H+ [cytosol] + Choline [cytosol]
   Genes: WP_082667410.1

71. Dipeptide transport via ABC system (gly-glu)
   gly-glu-L [extracellular space] + H2O [cytosol] + ATP [cytosol] => ADP [cytosol] + Phosphate [cytosol] + H+ [cytosol] + gly-glu-L [cytosol]
   Genes: WP_059068778.1 or WP_059068774.1

72. oligopeptide-transporting ATPase, EC 3.6.3.23, 3.A.1.5.-
   Ala-Gln [extracellular space] + H2O [cytosol] + ATP [cytosol] => ADP [cytosol] + Phosphate [cytosol] + H+ [cytosol] + Ala-Gln [cytosol]
   Genes: WP_059068778.1 or WP_059068774.1

73. Uracil permease, EC 2.A.40.-.-
   Uracil [extracellular space] + H+ [extracellular space] <=> H+ [cytosol] + Uracil [cytosol]
   Genes: WP_059068867.1 or WP_059068867.1 or WP_059066498.1 or WP_059068027.1

74. Dipeptide transport via ABC system (met-ala), EC 3.A.1.5.-
   met-L-ala-L [extracellular space] + H2O [cytosol] + ATP [cytosol] => ADP [cytosol] + Phosphate [cytosol] + H+ [cytosol] + met-L-ala-L [cytosol]
   Genes: WP_059068778.1 or WP_059068774.1

75. Dipeptide transport via ABC system (gly-asn), EC 3.A.1.5.-
   gly-asn-L [extracellular space] + H2O [cytosol] + ATP [cytosol] => gly-asn-L [cytosol] + ADP [cytosol] + Phosphate [cytosol] + H+ [cytosol]
   Genes: WP_059068778.1 or WP_059068774.1

76. Potassium uptake, EC 1.A.1.-.-
   K+ [extracellular space] <=> K+ [cytosol]
   Genes: WP_242866655.1

77. oligopeptide-transporting ATPase, EC 3.6.3.23, 3.A.1.5.-
   Ala-His [extracellular space] + H2O [cytosol] + ATP [cytosol] => ADP [cytosol] + Phosphate [cytosol] + H+ [cytosol] + Ala-His [cytosol]
   Genes: WP_059068778.1 or WP_059068774.1

78. D-Glucose-ABC transport, EC 7.5.2.-
   H2O [cytosol] + ATP [cytosol] + D-Glucose [extracellular space] => ADP [cytosol] + Phosphate [cytosol] + D-Glucose [cytosol] + H+ [cytosol]
   Genes: WP_059067499.1 or WP_059066275.1

79. Adenosylcobalamin transport via ABC system (periplasm), EC 3.6.3.33
   Calomide [extracellular space] + H2O [cytosol] + ATP [cytosol] => ADP [cytosol] + Phosphate [cytosol] + H+ [cytosol] + Calomide [cytosol]
   Genes: WP_059066516.1 or WP_242866575.1

80. D-alanyl-D-alanine (DalaDala) transport via ABC system (periplasm), EC 3.6.3.23
   Ala-Ala [extracellular space] + H2O [cytosol] + ATP [cytosol] => ADP [cytosol] + Phosphate [cytosol] + H+ [cytosol] + Ala-Ala [cytosol]
   Genes: WP_059068160.1 or WP_059068156.1

81. psicoselysine transport via proton symport (periplasm)
   psicoselysine [extracellular space] + H+ [extracellular space] <=> psicoselysine [cytosol] + H+ [cytosol]
   Genes: WP_059066770.1

82. Fructoselysine transport via proton symport (periplasm)
   fructoselysine [extracellular space] + H+ [extracellular space] <=> fructoselysine [cytosol] + H+ [cytosol]
   Genes: WP_059066770.1

83. Chloride/proton antiport
   2 Cl- [extracellular space] + H+ [cytosol] <=> 2 Cl- [cytosol] + H+ [extracellular space]
   Genes: WP_059068335.1

84. H2Ot5
   H2O [cytosol] => H2O [extracellular space]

85. Mg2+-importing ATPase, EC 3.6.3.2, 7.2.2.m
   Mg [extracellular space] + H2O [cytosol] + ATP [cytosol] => Mg [cytosol] + ADP [cytosol] + Phosphate [cytosol] + H+ [cytosol]

86. ATP phosphohydrolase (ferric-ion-transporting), EC 3.6.3.30, 7.2.2.e
   fe3 [extracellular space] + H2O [cytosol] + ATP [cytosol] => fe3 [cytosol] + ADP [cytosol] + Phosphate [cytosol] + H+ [cytosol]

87. O2 transport via diffusion
   O2 [extracellular space] <=> O2 [cytosol]

88. CO2 transporter via diffusion
   CO2 [extracellular space] <=> CO2 [cytosol]

89. AMP transport in/out via proton symport
   AMP [extracellular space] + H+ [extracellular space] => AMP [cytosol] + H+ [cytosol]

90. calcium transport in/out via proton antiporter, EC 2.A.19.-.-
   Ca2+ [extracellular space] + H+ [cytosol] => Ca2+ [cytosol] + H+ [extracellular space]

91. Transport of 7,8-diaminononanoate, extracellular
   7-8-Diaminononanoate [cytosol] + H+ [cytosol] => H+ [extracellular space] + 7-8-Diaminononanoate [extracellular space]

92. Dephospho-CoA transporter
   2 H+ [extracellular space] + Dephospho-CoA [extracellular space] => 2 H+ [cytosol] + Dephospho-CoA [cytosol]

93. L-tryptophan transport in via proton symport, EC 2.A.3.1.-
   L-Tryptophan [extracellular space] + H+ [extracellular space] => L-Tryptophan [cytosol] + H+ [cytosol]

94. manganese transport in via proton symport, EC 2.A.55.-.-
   Mn2+ [extracellular space] + H+ [extracellular space] => Mn2+ [cytosol] + H+ [cytosol]

95. cobalt (Co+2) transport via diffusion (extracellular to periplasm)
   Co2+ [extracellular space] => Co2+ [cytosol]

96. folate transport via proton simport
   H+ [extracellular space] + Folate [extracellular space] => H+ [cytosol] + Folate [cytosol]

97. 1,2 diacylglycerol transport via flipping (periplasm to cytoplasm, n-C18:0)
   1,2-Diacyl-sn-glycerol dioctadecanoyl [extracellular space] => 1,2-Diacyl-sn-glycerol dioctadecanoyl [cytosol]

98. ATP phosphohydrolase (disaccharide-importing), EC 3.6.3.18
   H2O [cytosol] + ATP [cytosol] + Sucrose [extracellular space] => ADP [cytosol] + Phosphate [cytosol] + H+ [cytosol] + Sucrose [cytosol]

99. Reduced glutathione via ABC system (periplasm), EC 7.4.2.i
   H2O [cytosol] + ATP [cytosol] + GSH [extracellular space] => ADP [cytosol] + Phosphate [cytosol] + GSH [cytosol] + H+ [cytosol]

100. magnesium (Mg+2) transport in/out via proton antiport (periplasm)
   2 H+ [cytosol] + Mg [extracellular space] => 2 H+ [extracellular space] + Mg [cytosol]

101. TRANS-RXNBWI-115525
   H+ [cytosol] + fe3 [extracellular space] => H+ [extracellular space] + fe3 [cytosol]

102. Copper transport via ABC system
   Cu2+ [extracellular space] + H2O [cytosol] + ATP [cytosol] => Cu2+ [cytosol] + ADP [cytosol] + Phosphate [cytosol] + H+ [cytosol]
   Genes: WP_059069883.1 or WP_059070011.1 or WP_059067721.1

103. Copper-transporting ATPase, EC 3.6.3.-, 3.6.3.4, 3.A.3.-.-
   H2O [cytosol] + ATP [cytosol] + Cu2+ [cytosol] => ADP [cytosol] + Phosphate [cytosol] + Cu2+ [extracellular space] + H+ [cytosol]
   Genes: WP_059069883.1 or WP_059070011.1 or WP_059067721.1

104. zinc transport via ABC system, EC 3.A.1.15.-, 7.2.2.s
   Zn2+ [extracellular space] + H2O [cytosol] + ATP [cytosol] => Zn2+ [cytosol] + ADP [cytosol] + Phosphate [cytosol] + H+ [cytosol]
   Genes: WP_059066243.1 or WP_059070183.1 or WP_059070186.1 or WP_059070549.1

105. ZN2t4
   Zn2+ [cytosol] + H+ [extracellular space] + K+ [extracellular space] <=> Zn2+ [extracellular space] + H+ [cytosol] + K+ [cytosol]
   Genes: WP_242866657.1

106. zinc (Zn+2) transport via diffusion (extracellular to periplasm)
   Zn2+ [cytosol] => Zn2+ [extracellular space]

107. monosaccharide-transporting ATPase, EC 3.6.3.17
   D-Ribose [extracellular space] + H2O [cytosol] + ATP [cytosol] => ADP [cytosol] + Phosphate [cytosol] + H+ [cytosol] + D-Ribose [cytosol]
   Genes: WP_059067742.1 and (WP_059067309.1 or WP_059070246.1)

108. D-ribose transport out via ABC system, EC 3.A.1.2.-
   H2O [cytosol] + ATP [cytosol] + D-Ribose [cytosol] => ADP [cytosol] + Phosphate [cytosol] + H+ [cytosol] + D-Ribose [extracellular space]
   Genes: WP_059067742.1 and (WP_059067309.1 or WP_059070246.1)

109. cytochrome-aa oxidase (2 protons translocated)
   cytochrome-aa-red [cytosol] + 0.5 O2 [cytosol] + 4 H+ [cytosol] => cytochrome-aa-ox [cytosol] + H2O [cytosol] + 2 H+ [extracellular space]

110. cytochrome-aa reductase (menaquinol: 2 protons)
   Menaquinol 8 [cytosol] + cytochrome-aa-ox [cytosol] => 2 H+ [extracellular space] + Menaquinone 8 [cytosol] + cytochrome-aa-red [cytosol]

Subsystem: Transport